A KEGG organism pathway
Organism: Mycoplasmoides gallisepticum NC06_2006.080-5-2P (Prokaryotes > Bacteria > Mycoplasmatota > Mycoplasmoides)
Genes are placed on KEGG's reference pathway by orthology. The organism may not use every step.

Genes:
rpoB (HFMG06NCA_1687): DNA-directed RNA polymerase subunit beta (RNAP subunit beta) [K03043; EC 2.7.7.6]
rpoC (HFMG06NCA_1709): DNA-directed RNA polymerase subunit beta' (RNAP subunit beta') [K03046; EC 2.7.7.6]
rpoA (HFMG06NCA_4802): DNA-directed RNA polymerase subunit alpha (RpoA) [K03040; EC 2.7.7.6]
rpoE (HFMG06NCA_5008): DNA-directed RNA polymerase subunit delta (RpoE) [K03048]

The pathway described above: RNA polymerase - Mycoplasmoides gallisepticum NC06_2006.080-5-2P
KEGG pathway mgn03020
Class: Genetic Information Processing > Transcription
